One subsystem of lane122s000525_bin.1.p (franciscozorrilla/soil_auxo), a genome-scale metabolic model of an organism or community that the file does not name: 16 reactions and 11 genes.
The model file names no subsystems; reactions are grouped by the subsystem or pathway that their identifiers have in BiGG, VMH, KEGG or MetaCyc, so a group may be only a fragment of its pathway.

1. ATP synthase (four protons for one ATP) (periplasm), EC 3.6.3.14
   ADP [cytosol] + 4 H+ [periplasm] + Phosphate [cytosol] ⇌ ATP [cytosol] + H2O [cytosol] + 3 H+ [cytosol]
   Genes: NODE_2_length_1021129_cov_171_744658_691

2. Calcium transport via ABC system, EC 3.6.3.8
   ATP [cytosol] + Calcium [extracellular space] + H2O [cytosol] → ADP [cytosol] + Calcium [cytosol] + H+ [cytosol] + Phosphate [cytosol]

3. Cytochrome oxidase bo3 (ubiquinol-8: 4 protons) (periplasm)
   4 H+ [cytosol] + 0.5 O2 [cytosol] + Ubiquinol-8 [cytosol] → H2O [cytosol] + 4 H+ [periplasm] + Ubiquinone-8 [cytosol]

4. Glycerol-3-phosphate dehydrogenase (ubiquinone-8)
   Glycerol 3-phosphate + Ubiquinone-8 → Dihydroxyacetone phosphate + Ubiquinol-8  (cytosol)
   Genes: NODE_1_length_1426817_cov_212_160511_980

5. Glycerol-3-phosphate dehydrogenase (demethylmenaquinone-8), EC 1.1.99.5
   2-Demethylmenaquinone 8 + Glycerol 3-phosphate → 2-Demethylmenaquinol 8 + Dihydroxyacetone phosphate  (cytosol)
   Genes: NODE_1_length_1426817_cov_212_160511_980

6. Glucose dehydrogenase (ubiquinone-8 as acceptor) (periplasm)
   D-Glucose [periplasm] + H2O [periplasm] + Ubiquinone-8 [cytosol] → D-Gluconate [periplasm] + H+ [periplasm] + Ubiquinol-8 [cytosol]
   Genes: NODE_1_length_1426817_cov_212_160511_997

7. NADH dehydrogenase (demethylmenaquinone-8 & 0 protons)
   2-Demethylmenaquinone 8 + H+ + Nicotinamide adenine dinucleotide - reduced → 2-Demethylmenaquinol 8 + Nicotinamide adenine dinucleotide  (cytosol)
   Genes: NODE_6_length_196814_cov_169_180642_14

8. NAD transhydrogenase, EC 1.6.1.1, 1.6.1.2, 1.6.1.3
   Nicotinamide adenine dinucleotide + Nicotinamide adenine dinucleotide phosphate - reduced → Nicotinamide adenine dinucleotide - reduced + Nicotinamide adenine dinucleotide phosphate  (cytosol)
   Genes: NODE_1_length_1426817_cov_212_160511_410

9. Polyphosphate kinase
   ATP + Phosphate → ADP + Diphosphate  (cytosol)
   Genes: NODE_1_length_1426817_cov_212_160511_112

10. Polyphosphate kinase
   ATP + Diphosphate → ADP + Inorganic triphosphate  (cytosol)
   Genes: NODE_1_length_1426817_cov_212_160511_112

11. NAD(P) transhydrogenase (periplasm), EC 1.6.1.1
   2 H+ [periplasm] + Nicotinamide adenine dinucleotide - reduced [cytosol] + Nicotinamide adenine dinucleotide phosphate [cytosol] → 2 H+ [cytosol] + Nicotinamide adenine dinucleotide [cytosol] + Nicotinamide adenine dinucleotide phosphate - reduced [cytosol]
   Genes: NODE_1_length_1426817_cov_212_160511_410

12. Thioredoxin reductase (NADPH), EC 1.6.4.5, 1.8.1.9
   H+ + Nicotinamide adenine dinucleotide phosphate - reduced + Oxidized thioredoxin → Nicotinamide adenine dinucleotide phosphate + Reduced thioredoxin  (cytosol)
   Genes: NODE_1_length_1426817_cov_212_160511_392 or NODE_9_length_40097_cov_182_440180_14

13. Cytochrome oxidase bd (menaquinol-8: 2 protons) (periplasm)
   2 H+ [cytosol] + Menaquinol 8 [cytosol] + 0.5 O2 [cytosol] → H2O [cytosol] + 2 H+ [periplasm] + Menaquinone 8 [cytosol]
   Genes: NODE_4_length_385102_cov_158_134500_259 and NODE_4_length_385102_cov_158_134500_260 and NODE_4_length_385102_cov_158_134500_261

14. Glycerol-3-phosphate dehydrogenase (menaquinone-8)
   Glycerol 3-phosphate + Menaquinone 8 → Dihydroxyacetone phosphate + Menaquinol 8  (cytosol)
   Genes: NODE_1_length_1426817_cov_212_160511_980

15. Hydrogenase (menaquinone8: 2 protons) (periplasm)
   Hydrogen [cytosol] + 2 H+ [cytosol] + Menaquinone 8 [cytosol] → 2 H+ [periplasm] + Menaquinol 8 [cytosol]

16. NADH dehydrogenase (menaquinone-8 & 0 protons)
   H+ + Menaquinone 8 + Nicotinamide adenine dinucleotide - reduced → Menaquinol 8 + Nicotinamide adenine dinucleotide  (cytosol)
   Genes: NODE_6_length_196814_cov_169_180642_14

Genes: NODE_2_length_1021129_cov_171_744658_691, NODE_4_length_385102_cov_158_134500_259, NODE_4_length_385102_cov_158_134500_260, NODE_4_length_385102_cov_158_134500_261, NODE_1_length_1426817_cov_212_160511_980, NODE_1_length_1426817_cov_212_160511_997, NODE_6_length_196814_cov_169_180642_14, NODE_1_length_1426817_cov_212_160511_410, NODE_1_length_1426817_cov_212_160511_112, NODE_1_length_1426817_cov_212_160511_392, NODE_9_length_40097_cov_182_440180_14

Subsystem: Oxidative Phosphorylation